EMBL GEMs Bacillus atrophaeus SRCM101359: Starch and sucrose metabolism
Organism: Bacillus atrophaeus SRCM101359
3 reactions and 4 genes.
The model file names no subsystems; reactions are grouped by the subsystem or pathway that their identifiers have in BiGG, VMH, KEGG or MetaCyc, so a group may be only a fragment of its pathway.

reaction | equation | compartment | EC | gene rule | PMID
BGLK: Beta-glucoside kinase | ATP + H2O + Cellobiose -> ADP + D-Glucose 6-phosphate + D-Glucose + H+ | cytosol | - | WP_088118315.1 | -
MAL6PG: Maltose 6  phosphate glucosidase | H2O + Maltose 6'-phosphate -> D-Glucose 6-phosphate + D-Glucose | cytosol | 3.2.1.122 | WP_088116753.1 | -
MALT: Alpha glucosidase | H2O + Maltose -> 2 D-Glucose | cytosol | 3.2.1.20 | WP_088116440.1 or WP_088117858.1 | -